# De Novo Triacylglycerol Biosynthesis TG(18:3(9Z,12Z,15Z)/18:4(6Z,9Z,12Z,15Z)/20:0) (SMP0091115, PW092135)

Organism: Rattus norvegicus
Category: Metabolic

## Description
A triglyceride (TG, triacylglycerol, TAG, or triacylglyceride) is an ester derived from glycerol and three fatty acids. Triglycerides are the main constituents of body fat in humans and other animals, as well as vegetable fat. They are also present in the blood to enable the bidirectional transference of adipose fat and blood glucose from the liver, and are a major component of human skin oils (Wikipedia). De novo biosynthesis of triglycerides is also known as the phosphatidic acid pathway, and it is mainly associated with the liver and adipose tissue. All membrane-localized enzymes are coloured dark green in the image. First, dihydroxyacetone phosphate (or glycerone phosphate) from glycolysis is used by the cytosolic enzyme glycerol-3-phosphate dehydrogenase [NAD(+)] to synthesize sn-glycerol 3-phosphate. Second, the mitochondrial outer membrane enzyme glycerol-3-phosphate acyltransferase esterifies an acyl-group to the sn-1 position of sn-glycerol 3-phosphate to form 1-acyl-sn-glycerol 3-phosphate (lysophosphatidic acid or LPA). The next three steps are localized to the endoplasmic reticulum membrane. The enzyme 1-acyl-sn-glycerol-3-phosphate acyltransferase converts LPA into phosphatidic acid (1,2-diacyl-sn-glycerol 3-phosphate) by esterifying an acyl-group to the sn-2 position of the glycerol backbone. Next, magnesium-dependent phosphatidate phosphatase catalyzes the conversion of phosphatidic acid into diacylglycerol. Last, the enzyme diacylglycerol O-acyltransferase synthesizes triacylglycerol from diacylglycerol and a fatty acyl-CoA.

## Reactions and transport
1. NADH + Dihydroxyacetone phosphate + Hydrogen Ion => NAD + Glycerol 3-phosphate; enzyme: Glycerol-3-phosphate dehydrogenase [NAD(+)], cytoplasmic (Gpd1l)
2. alpha-Linolenoyl-CoA + Glycerol 3-phosphate => Coenzyme A + LPA(18:3(9Z,12Z,15Z)/0:0); enzyme: Glycerol-3-phosphate acyltransferase 2, mitochondrial (Gpat2)
3. Transport: LPA(18:3(9Z,12Z,15Z)/0:0) [Mitochondrial Outer Membrane] => LPA(18:3(9Z,12Z,15Z)/0:0) [Endoplasmic Reticulum Membrane]
4. LPA(18:3(9Z,12Z,15Z)/0:0) + Stearidonoyl-CoA => Coenzyme A + PA(18:3(9Z,12Z,15Z)/18:4(6Z,9Z,12Z,15Z)); enzyme: 1-acylglycerol-3-phosphate O-acyltransferase 1
5. Water + PA(18:3(9Z,12Z,15Z)/18:4(6Z,9Z,12Z,15Z)) => DG(18:3(9Z,12Z,15Z)/18:4(6Z,9Z,12Z,15Z)/0:0) + Phosphate; enzyme: Lipin 2
6. Eicosanoyl-CoA + DG(18:3(9Z,12Z,15Z)/18:4(6Z,9Z,12Z,15Z)/0:0) => Coenzyme A + TG(18:3(9Z,12Z,15Z)/18:4(6Z,9Z,12Z,15Z)/20:0); enzyme: Diacylglycerol O-acyltransferase (Dgat1)

## Linked pathways
Glycolysis via Dihydroxyacetone phosphate

## Proteins
Glycerol-3-phosphate dehydrogenase [NAD(+)] (Gpd1l, D3ZAP9); Glycerol-3-phosphate acyltransferase 2, mitochondrial (Gpat2, D3ZI76); 1-acylglycerol-3-phosphate O-acyltransferase 1; Lipin 2; Diacylglycerol O-acyltransferase 1 (Dgat1, Q9ERM3)

## Metabolites
Coenzyme A; DG(18:3(9Z,12Z,15Z)/18:4(6Z,9Z,12Z,15Z)/0:0); Dihydroxyacetone phosphate; Eicosanoyl-CoA; Glycerol 3-phosphate; Hydrogen Ion; LPA(18:3(9Z,12Z,15Z)/0:0); NAD; NADH; PA(18:3(9Z,12Z,15Z)/18:4(6Z,9Z,12Z,15Z)); Phosphate; Stearidonoyl-CoA; TG(18:3(9Z,12Z,15Z)/18:4(6Z,9Z,12Z,15Z)/20:0); Water; alpha-Linolenoyl-CoA